A KEGG organism pathway
Organism: Legionella pneumophila subsp. pneumophila Thunder Bay (Prokaryotes > Bacteria > other Gammaproteobacteria > Legionella)
The steps and any description are KEGG's general ones. This genome's genes are matched to them by orthology.

[Reactions]
- UDP-N-acetyl-alpha-D-glucosamine => UDP-N-acetyl-3-(1-carboxyvinyl)-D-glucosamine. Phosphoenolpyruvate + UDP-N-acetyl-alpha-D-glucosamine <=> UDP-N-acetyl-3-(1-carboxyvinyl)-D-glucosamine + Orthophosphate (R00660, EC 2.5.1.7). Catalysed by UDP-N-acetylglucosamine 1-carboxyvinyltransferase: murA (LP6_0837).
- UDP-N-acetyl-3-(1-carboxyvinyl)-D-glucosamine => UDP-N-acetylmuramate. UDP-N-acetylmuramate + NAD+ <=> UDP-N-acetyl-3-(1-carboxyvinyl)-D-glucosamine + NADH + H+ (R03191, EC 1.3.1.98). Catalysed by UDP-N-acetylmuramate dehydrogenase: murB (LP6_2644).
- UDP-N-acetylmuramate => UDP-N-acetylmuramoyl-L-alanine. ATP + UDP-N-acetylmuramate + L-Alanine <=> ADP + Orthophosphate + UDP-N-acetylmuramoyl-L-alanine (R03193, EC 6.3.2.8). Catalysed by UDP-N-acetylmuramate--alanine ligase: murC (LP6_2645).
- UDP-N-acetylmuramoyl-L-alanine => UDP-N-acetylmuramoyl-L-alanyl-D-glutamate. ATP + UDP-N-acetylmuramoyl-L-alanine + D-Glutamate <=> ADP + Orthophosphate + UDP-N-acetylmuramoyl-L-alanyl-D-glutamate (R02783, EC 6.3.2.9). Catalysed by UDP-N-acetylmuramoylalanine--D-glutamate ligase: murD (LP6_2647).
- UDP-N-acetylmuramoyl-L-alanyl-gamma-D-glutamyl-L-lysine + D-Alanyl-D-alanine => UDPMurNAc(oyl-L-Ala-D-gamma-Glu-L-Lys-D-Ala-D-Ala). ATP + UDP-N-acetylmuramoyl-L-alanyl-gamma-D-glutamyl-L-lysine + D-Alanyl-D-alanine <=> ADP + Orthophosphate + UDPMurNAc(oyl-L-Ala-D-gamma-Glu-L-Lys-D-Ala-D-Ala) (R04573, EC 6.3.2.10). Catalysed by UDP-N-acetylmuramoyl-tripeptide--D-alanyl-D-alanine ligase: murF (LP6_2649).
- UDPMurNAc(oyl-L-Ala-D-gamma-Glu-L-Lys-D-Ala-D-Ala) + di-trans,poly-cis-Undecaprenyl phosphate => MurAc(oyl-L-Ala-D-gamma-Glu-L-Lys-D-Ala-D-Ala)-diphospho-undecaprenol. UDPMurNAc(oyl-L-Ala-D-gamma-Glu-L-Lys-D-Ala-D-Ala) + di-trans,poly-cis-Undecaprenyl phosphate <=> UMP + MurAc(oyl-L-Ala-D-gamma-Glu-L-Lys-D-Ala-D-Ala)-diphospho-undecaprenol (R05629, EC 2.7.8.13). Catalysed by phospho-N-acetylmuramoyl-pentapeptide-transferase: mraY (LP6_2648).
- MurAc(oyl-L-Ala-D-gamma-Glu-L-Lys-D-Ala-D-Ala)-diphospho-undecaprenol => Undecaprenyl-diphospho-N-acetylmuramoyl-(N-acetylglucosamine)-L-alanyl-gamma-D-glutamyl-L-lysyl-D-alanyl-D-alanine. MurAc(oyl-L-Ala-D-gamma-Glu-L-Lys-D-Ala-D-Ala)-diphospho-undecaprenol + UDP-N-acetyl-alpha-D-glucosamine <=> Undecaprenyl-diphospho-N-acetylmuramoyl-(N-acetylglucosamine)-L-alanyl-gamma-D-glutamyl-L-lysyl-D-alanyl-D-alanine + UDP (R05662, EC 2.4.1.227). Catalysed by UDP-N-acetylglucosamine--N-acetylmuramyl-(pentapeptide) pyrophosphoryl-undecaprenol N-acetylglucosamine transferase: murG (LP6_2194).
- UDP-N-acetylmuramoyl-L-alanyl-D-glutamate => UDP-N-acetylmuramoyl-L-alanyl-gamma-D-glutamyl-meso-2,6-diaminopimelate. ATP + UDP-N-acetylmuramoyl-L-alanyl-D-glutamate + meso-2,6-Diaminoheptanedioate <=> ADP + Orthophosphate + UDP-N-acetylmuramoyl-L-alanyl-gamma-D-glutamyl-meso-2,6-diaminopimelate (R02788, EC 6.3.2.13). Catalysed by UDP-N-acetylmuramoyl-L-alanyl-D-glutamate--2,6-diaminopimelate ligase: murE (LP6_0905).
- UDP-N-acetylmuramoyl-L-alanyl-gamma-D-glutamyl-meso-2,6-diaminopimelate + D-Alanyl-D-alanine => UDP-N-acetylmuramoyl-L-alanyl-D-glutamyl-6-carboxy-L-lysyl-D-alanyl-D-alanine. ATP + UDP-N-acetylmuramoyl-L-alanyl-gamma-D-glutamyl-meso-2,6-diaminopimelate + D-Alanyl-D-alanine <=> ADP + Orthophosphate + UDP-N-acetylmuramoyl-L-alanyl-D-glutamyl-6-carboxy-L-lysyl-D-alanyl-D-alanine (R04617, EC 6.3.2.10). Catalysed by UDP-N-acetylmuramoyl-tripeptide--D-alanyl-D-alanine ligase: murF.
- UDP-N-acetylmuramoyl-L-alanyl-D-glutamyl-6-carboxy-L-lysyl-D-alanyl-D-alanine + di-trans,poly-cis-Undecaprenyl phosphate => Undecaprenyl-diphospho-N-acetylmuramoyl-L-alanyl-D-glutamyl-meso-2,6-diaminopimeloyl-D-alanyl-D-alanine. UDP-N-acetylmuramoyl-L-alanyl-D-glutamyl-6-carboxy-L-lysyl-D-alanyl-D-alanine + di-trans,poly-cis-Undecaprenyl phosphate <=> UMP + Undecaprenyl-diphospho-N-acetylmuramoyl-L-alanyl-D-glutamyl-meso-2,6-diaminopimeloyl-D-alanyl-D-alanine (R05630, EC 2.7.8.13). Catalysed by phospho-N-acetylmuramoyl-pentapeptide-transferase: mraY.
- Undecaprenyl-diphospho-N-acetylmuramoyl-L-alanyl-D-glutamyl-meso-2,6-diaminopimeloyl-D-alanyl-D-alanine => Undecaprenyl-diphospho-N-acetylmuramoyl-(N-acetylglucosamine)-L-alanyl-D-glutamyl-meso-2,6-diaminopimeloyl-D-alanyl-D-alanine. Undecaprenyl-diphospho-N-acetylmuramoyl-L-alanyl-D-glutamyl-meso-2,6-diaminopimeloyl-D-alanyl-D-alanine + UDP-N-acetyl-alpha-D-glucosamine <=> Undecaprenyl-diphospho-N-acetylmuramoyl-(N-acetylglucosamine)-L-alanyl-D-glutamyl-meso-2,6-diaminopimeloyl-D-alanyl-D-alanine + UDP (R05032, EC 2.4.1.227). Catalysed by UDP-N-acetylglucosamine--N-acetylmuramyl-(pentapeptide) pyrophosphoryl-undecaprenol N-acetylglucosamine transferase: murG.
- UDP-N-acetyl-3-(1-carboxyvinyl)-D-glucosamine => UDP-N-acetylmuramate. UDP-N-acetylmuramate + NADP+ <=> UDP-N-acetyl-3-(1-carboxyvinyl)-D-glucosamine + NADPH + H+ (R03192, EC 1.3.1.98). Catalysed by UDP-N-acetylmuramate dehydrogenase: murB.
- D-Alanine <=> D-Alanyl-D-alanine. ATP + 2 D-Alanine <=> ADP + Orthophosphate + D-Alanyl-D-alanine (R01150, EC 6.3.2.4). Catalysed by D-alanine-D-alanine ligase: ddl (LP6_2643).
- trans,trans-Farnesyl diphosphate => di-trans,poly-cis-Undecaprenyl diphosphate. trans,trans-Farnesyl diphosphate + 8 Isopentenyl diphosphate <=> di-trans,poly-cis-Undecaprenyl diphosphate + 8 Diphosphate (R06447, EC 2.5.1.31). Catalysed by undecaprenyl diphosphate synthase: uppS (LP6_0495).

[Other genes on the map]
- mrcA (LP6_0913): penicillin-binding protein 1A [K05366; EC 2.4.99.28, 3.4.16.4]
- pbpC (LP6_1642): penicillin-binding protein 1C [K05367; EC 2.4.99.28]
- pbpA (LP6_1356): penicillin binding protein 2 [K05515; EC 3.4.16.4]
- ftsI (LP6_0904): peptidoglycan synthetase FtsI [K03587; EC 3.4.16.4]
- dacC (LP6_1487): D-alanyl-D-alanine carboxypeptidase (penicillin-binding protein 5/6) [K07258; EC 3.4.16.4]
- dacB (LP6_2620): D-alanyl-D-alanine carboxypeptidase [K07259; EC 3.4.16.4, 3.4.21.-]

Name of this pathway: Peptidoglycan biosynthesis - Legionella pneumophila subsp. pneumophila Thunder Bay
KEGG pathway lpm00550
Class: Metabolism > Glycan biosynthesis and metabolism
